One subsystem of SRR9220588.asm1 (Gibbons-Lab/2021_microbiome_course_data), a genome-scale metabolic model of an organism or community that the file does not name: 3 reactions and 11 genes.
The model file names no subsystems; reactions are grouped by the subsystem or pathway that their identifiers have in BiGG, VMH, KEGG or MetaCyc, so a group may be only a fragment of its pathway.

1. HYDA1
   Hydrogen [extracellular space] + 2 H+ [cytosol] + Menaquinone 6 [cytosol] => 2 H+ [extracellular space] + Menaquinol 6 [cytosol]
   Genes: k141_197_151 and k141_197_153 and k141_197_154

2. NADPHQR
   H+ + Menaquinone 6 + NADPH => Menaquinol 6 + NADP+  (cytosol)
   Genes: k141_43_54

3. NDH 1
   3 H+ [cytosol] + Menaquinone 6 [cytosol] + NADPH [cytosol] => 2 H+ [extracellular space] + Menaquinol 6 [cytosol] + NADP+ [cytosol]
   Genes: k141_77_20 and k141_77_21 and k141_77_22 and k141_77_26 and k141_77_30 and k141_77_31 and k141_77_32

Subsystem: Respiratory chain